Gut microbiome atlas model msp_0027, a genome-scale metabolic model of Parabacteroides merdae (metagenomic species pangenome msp_0027): subsystems with one or two reactions
The model file names no subsystems; reactions are grouped by the subsystem or pathway that their identifiers have in BiGG, VMH, KEGG or MetaCyc, so a group may be only a fragment of its pathway.

(aminomethyl)phosphonate degradation
1. Pyrophosphate phosphohydrolase (rxn00001), EC 3.6.1.1
   H2O + PPi => 2 Phosphate + 2 H+  (cytosol)

nylon-6 oligomer degradation
1. N-(6-Aminohexanoyl)-6-aminohexanoate amidohydrolase (rxn00044), EC 3.5.1.46
   H2O + N-(6-Aminohexanoyl)-6-aminohexanoate <=> 2 Epsilcapramine  (cytosol)

pyruvate fermentation to acetate and lactate I
1. pyruvate:NAD+ 2-oxidoreductase (CoA-acetylating) (rxn00154), EC 1.2.4.1, 1.8.1.4, 2.3.1.12, 1.2.1.51
   NAD + CoA + Pyruvate => NADH + CO2 + Acetyl-CoA  (cytosol)

superoxide radicals degradation
1. Superoxide:superoxide oxidoreductase (rxn00206), EC 1.15.1.1
   2 O2- => O2 + H2O2  (cytosol)

glucose and glucose-1-phosphate degradation
1. D-Glucose-1-phosphate phosphohydrolase (rxn00221), EC 3.1.3.10
   H2O + Glucose-1-phosphate => Phosphate + D-Glucose + H+  (cytosol)

D-Alanine metabolism
1. L-Alanine racemase (rxn00283), EC 5.1.1.1
   L-Alanine <=> D-Alanine  (cytosol)
2. D-AlanineD-Alanine ligase (ADP-forming) (rxn00851), EC 6.3.2.4
   ATP + 2 D-Alanine => ADP + Phosphate + H+ + Ala-Ala  (cytosol)

superpathway of chorismate metabolism
1. GTP 7,8-8,9-dihydrolase (rxn00299), EC 3.5.4.16
   H2O + GTP => Formate + H+ + 7,8-Dihydroneopterin 3'-triphosphate  (cytosol)

S-methyl-5-thio-alpha-D-ribose 1-phosphate degradation II
1. O-Acetyl-L-homoserine acetate-lyase (adding methanethiol) (rxn00453), EC 2.5.1.49, 4.2.99.10
   MTTL + O-Acetyl-L-homoserine => Acetate + L-Methionine + H+  (cytosol)

pentose phosphate pathway (oxidative branch) I
1. D-Glucose-6-phosphate:NADP+ 1-oxoreductase (rxn00604), EC 1.1.1.49
   NADP + D-glucose-6-phosphate <=> NADPH + H+ + 6-phospho-D-glucono-1-5-lactone  (cytosol)

trehalose biosynthesis I
1. UDPglucose:D-glucose-6-phosphate 1-alpha-D-glucosyltransferase (rxn00605), EC 2.4.1.15
   UDP-glucose + D-glucose-6-phosphate <=> UDP + Trehalose 6-phosphate  (cytosol)

sorbitol biosynthesis II
1. D-Glucose:D-fructose oxidoreductase (rxn00633), EC 1.1.99.28
   D-Glucose + D-Fructose => Gluconolactone + Sorbitol  (cytosol)

beta-alanine biosynthesis II
1. Propanoate:CoA ligase (AMP-forming) (rxn00674), EC 6.2.1.17, 6.2.1.1
   ATP + CoA + H+ + Propionate => PPi + AMP + Propionyl-CoA  (cytosol)

glycerol degradation V
1. Phosphoenolpyruvate:glycerone phosphotransferase (rxn00745), EC 2.7.1.121
   Phosphoenolpyruvate + Glycerone => Pyruvate + Glycerone-phosphate  (cytosol)

choline-O-sulfate degradation
1. Choline sulfate sulfohydrolase (rxn00756), EC 3.1.6.6
   H2O + Choline sulfate => Sulfate + H+ + Choline  (cytosol)

Carbon fixation in photosynthetic organisms
1. D-Fructose 6-phosphate:D-glyceraldehyde-3-phosphate glycolaldehyde (rxn00785), EC 2.2.1.1
   D-fructose-6-phosphate + Glyceraldehyde3-phosphate <=> D-Xylulose5-phosphate + D-Erythrose4-phosphate  (cytosol)
2. Sedoheptulose 1,7-bisphosphate D-glyceraldehyde-3-phosphate-lyase (rxn01334), EC 4.1.2.13
   Sedoheptulose 1,7-bisphosphate <=> Glycerone-phosphate + D-Erythrose4-phosphate  (cytosol)

Biosynthesis of siderophore group nonribosomal peptides
1. 2,3-dihydro-2,3-dihydroxybenzoate:NAD+ oxidoreductase (rxn01094), EC 1.3.1.28
   NAD + 2,3-Dihydroxy-2,3-dihydrobenzoate => NADH + H+ + 2,3-Dihydroxybenzoate  (cytosol)

superpathway of (Kdo)2-lipid A biosynthesis
1. D-Arabinose-5-phosphate ketol-isomerase (rxn01117), EC 5.3.1.13
   D-Arabinose5-phosphate <=> D-Ribulose5-phosphate  (cytosol)

succinoglycan biosynthesis
1. UDP galactose:undecaprenyl-phosphate galactose phosphotransferase (rxn01119), EC 2.7.8.6
   UDP-galactose + Undecaprenylphosphate <=> UMP + alpha-D-Galactosyl-diphosphoundecaprenol  (cytosol)

L-idonate degradation
1. D-Gluconate:NAD+ 5-oxidoreductase (rxn01276), EC 1.1.1.69
   NADH + H+ + 5-Dehydrogluconate => NAD + GLCN  (cytosol)
2. D-Gluconate:NADP+ 5-oxidoreductase (rxn01278), EC 1.1.1.69
   NADPH + H+ + 5-Dehydrogluconate => NADP + GLCN  (cytosol)

sedoheptulose bisphosphate bypass
1. ATP:Sedoheptulose 7-phosphate 1-phosphotransferase (rxn01343), EC 2.7.1.11
   ATP + Sedoheptulose7-phosphate => ADP + Sedoheptulose 1,7-bisphosphate  (cytosol)

L-lysine biosynthesis I
1. L-Aspartate-4-semialdehyde hydro-lyase (adding pyruvate and (rxn01644), EC 4.2.1.52
   Pyruvate + L-Aspartate4-semialdehyde => 2 H2O + H+ + Dihydrodipicolinate  (cytosol)

Cyanoamino acid metabolism
1. amygdalin beta-glucosidase (rxn02139), EC 3.2.1.117
   H2O + (R)-Amygdalin => D-Glucose + (R)-Prunasin  (cytosol)
2. (R)-Prunasin beta-D-glucohydrolase (rxn01860), EC 3.2.1.118
   H2O + (R)-Prunasin => D-Glucose + Mandelonitrile  (cytosol)

Tropane, piperidine and pyridine alkaloid biosynthesis
1. pseudotropine:NADP+ 3-oxidoreductase (rxn02033), EC 1.1.1.206, 1.1.1.236
   NADPH + H+ + Tropinone => NADP + Tropine  (cytosol)

Penicillin and cephalosporin biosynthesis
1. Cephalosporin-C acetylhdrolase (rxn02196), EC 3.1.1.41
   H2O + Cephalosporin C => Acetate + H+ + Deacetylcephalosporin C  (cytosol)
2. Penicillin hydrolase (rxn07099), EC 3.5.2.6
   H2O + Penam => H+ + Penicilloic acid  (cytosol)

methylglyoxal degradation VI
1. (R)-Propane-1,2-diol:NAD+ oxidoreductase (rxn02209), EC 1.1.1.77
   NADH + H+ + D-Lactaldehyde => NAD + (R)-1,2-Propanediol  (cytosol)

superpathway of seleno-compound metabolism
1. O3-Acetyl-L-serine acetate-lyase (adding hydrogen sulfide) (rxn02571), EC 2.5.1.47
   O-Acetyl-L-serine + Selenide <=> Acetate + H+ + Selenocysteine  (cytosol)

D-Arginine and D-ornithine metabolism
1. D-threo-2,4-diaminopentanoate:NADP+ oxidoreductase(phosphorylating) (rxn02931), EC 1.2.1.12, 1.4.1.12
   H2O + NADP + 2,4-Diaminopentanoate <=> NADPH + NH3 + H+ + 2-Amino-4-oxopentanoate  (cytosol)

enterobacterial common antigen biosynthesis
1. dTDP-4-amino-4,6-dideoxy-D-galactose:2-oxoglutarate aminotransferase (rxn03066), EC 2.6.1.59, 2.6.1.33
   2-Oxoglutarate + dTDP-4-amino-4,6-dideoxy-D-galactose => L-Glutamate + dTDP-4-oxo-6-deoxy-D-glucose  (cytosol)
2. UDP-N-acetylglucosamine:undecaprenylphosphate N-acetylglucosamine -1-phosphate transferase (rxn08040), EC 2.7.8.33
   UDP-N-acetylglucosamine + Undecaprenylphosphate <=> UMP + Undecaprenyl diphospho N-acetyl-glucosamine  (cytosol)

lactose degradation II
1. 3-Ketolactose galactohydrolase (rxn03273), EC 3.2.1.23
   H2O + 3-Ketolactose => beta-D-Glucose + 3-Keto-beta-D-galactose  (cytosol)

Phenylpropanoid biosynthesis
1. beta-D-Glucosyl-2-coumarinate glucohydrolase (rxn03402), EC 3.2.1.21
   H2O + beta-D-Glucosyl-2-coumarinate => D-Glucose + 2-Coumarinate  (cytosol)
2. S-adenosyl-L-methionine:caffeoyl-CoA 3-O-methyltransferase (rxn04432), EC 2.1.1.104
   S-Adenosyl-L-methionine + 5-Hydroxyferuloyl-CoA <=> S-Adenosyl-homocysteine + H+ + Sinapoyl-CoA  (cytosol)

Polycyclic aromatic hydrocarbon degradation
1. cis-4,5-dihydroxycyclohexa-1(6),2-diene-1,2-dicarboxylate:NAD+ (rxn03587), EC 1.3.1.64
   NAD + Phthalate-4,5-cis-dihydrodiol => NADH + H+ + 4,5-Dihydroxyphthalate  (cytosol)
2. rxn03920, EC 4.1.2.-
   H2O + cis-4-(1'-Hydroxynaphth-2'-yl)-2-oxobut-3-enoate <=> Pyruvate + 1-Hydroxy-2-naphthaldehyde  (cytosol)

Xylene degradation
1. 2-Hydroxy-6-oxo-7-methylocta-2,4-dienoate acylhydrolase (rxn03665), EC 3.7.1.-
   H2O + 2-Hydroxy-6-oxo-7-methylocta-2,4-dienoate => H+ + Oxopent-4-enoate + Isobutyrate  (cytosol)

Styrene degradation
1. AMID5 (rxn03839), EC 3.5.1.4
   H2O + Acrylamide => NH3 + Acrylate  (cytosol)
2. rxn03799, EC 2.8.3.12
   Acetyl-CoA + Acrylate <=> Acetate + Acrylyl-CoA  (cytosol)

poly(ribitol phosphate) wall teichoic acid biosynthesis I (B. subtilis)
1. UDP-N-acetyl-D-mannosamine:N-acetyl-beta-D- (rxn03852), EC 2.4.1.187
   UDP-N-acetyl-D-mannosamine + Undecaprenyl diphospho N-acetyl-glucosamine <=> UDP + N-Acetyl-beta-D-mannosaminyl-1,4-N-acetyl-D- glucosaminyldiphosphoundecaprenol  (cytosol)

Butirosin and neomycin biosynthesis
1. FMNH2:NAD+ oxidoreductase (rxn03974), EC 1.5.1.29
   NADH + FMN + H+ => NAD + FMNH2  (cytosol)
2. FMNH2:NADP+ oxidoreductase (rxn03975), EC 1.5.1.29
   NADPH + FMN + H+ => NADP + FMNH2  (cytosol)

Limonene and pinene degradation
1. Aldehyde:NAD+ oxidoreductase (rxn04234), EC 1.2.1.3
   H2O + NAD + Perillaldehyde => NADH + 2 H+ + Perillic acid  (cytosol)

Biosynthesis of ansamycins
1. sedoheptulose-7-phosphate:D-glyceraldehyde-3-phosphate (rxn04443), EC 2.2.1.1
   ribose-5-phosphate + Aminofructose 6-phosphate => Sedoheptulose7-phosphate + Iminoerythrose 4-phosphate  (cytosol)

Biosynthesis of vancomycin group antibiotics
1. rxn04480
   H+ + Pyridoxamine phosphate + dTDP 1-ester with (6R)-5,6-dihydro-4-hydroxy-6-methyl-5-oxo-2H-pyran <=> Pyridoxal phosphate + dTDP-3-amino-2,3,6-trideoxy-D-threo-hexopyranos-4-ulose  (cytosol)

Naphthalene degradation
1. alcohol:NAD+ oxidoreductase (rxn04726), EC 1.1.1.1
   NADH + H+ + 1-Naphthaldehyde => NAD + 1-Naphthalenemethanol  (cytosol)
2. alcohol:NAD+ oxidoreductase (rxn04736), EC 1.1.1.1
   NADH + H+ + 2-Naphthaldehyde => NAD + (2-Naphthyl)methanol  (cytosol)

Metabolism of xenobiotics by cytochrome P450
1. 1,2-Dihydronaphthalene-1,2-diol dehydrogenase (rxn04822), EC 1.3.1.20
   NADP + 1,2-Dihydronaphthalene-1,2-diol => NADPH + H+ + 1,2-Naphthalenediol  (cytosol)

colanic acid building blocks biosynthesis
1. rxn04865, EC 1.1.1.271
   GDP-4-dehydro-D-rhamnose <=> GDP-4-keto-6-L-deoxygalactose  (cytosol)

adenosylcobalamin biosynthesis II (aerobic)
1. S-adenosyl-L-methionine:precorrin-1 C-methyltransferase (rxn05006), EC 2.1.1.107
   S-Adenosyl-homocysteine + H+ + Precorrin 2 => S-Adenosyl-L-methionine + Precorrin 1  (cytosol)
2. S-adenosyl-L-methionine:uroporphyrinogen-III C-methyltransferase (rxn05005), EC 2.1.1.107
   S-Adenosyl-homocysteine + H+ + Precorrin 1 => S-Adenosyl-L-methionine + UroporphyrinogenIII  (cytosol)

long-chain fatty acid activation
1. fatty-acid--CoA ligase (tetradecanoate) (rxn05736), EC 6.2.1.3
   ATP + CoA + H+ + Myristic acid => PPi + AMP + Myristoyl-CoA  (cytosol)

N-Glycan biosynthesis
1. GDPmannose:dolichyl-phosphate O-beta-D-mannosyltransferase (rxn05918), EC 2.4.1.83
   GDP-mannose + Dolichyl phosphate <=> GDP + Dolichyl phosphate D-mannose  (cytosol)

Glycosphingolipid biosynthesis - ganglio series
1. N-Acetyl-D-galactosaminyl-(N-acetylneuraminyl)-D-galactosyl-D- (rxn06737), EC 3.2.1.52
   H2O + GM2 => N-Acetyl-D-chondrosamine + GM3  (cytosol)

UREA CYCLE
1. rxn07456, EC 6.3.5.5
   2 ATP + NH3 + H2CO3 => 2 ADP + Phosphate + H+ + Carbamoylphosphate  (cytosol)

vancomycin resistance I
1. D-Ala-D-Ala dipeptidase (rxn07466), EC 3.4.13.22, 3.4.17.14
   H2O + Ala-Ala <=> 2 D-Alanine  (cytosol)

Biosynthesis of unsaturated fatty acids
1. rxn07573, EC 1.1.1.-
   NADPH + H+ + 3-Oxostearoyl-CoA => NADP + 3-Hydroxystearoyl-CoA  (cytosol)

superpathway of cytosolic glycolysis (plants), pyruvate dehydrogenase and TCA cycle
1. 2-Oxogluterate dehydrogenase (rxn08094), EC 1.2.4.2, 1.8.1.4, 2.3.1.61
   NAD + CoA + 2-Oxoglutarate => NADH + CO2 + Succinyl-CoA  (cytosol)

superpathway of fatty acid biosynthesis II (plant)
1. enoyl-[acyl-carrier-protein] reductase (NADH) (n-C16:0) (rxn08392), EC 1.3.1.9
   NADH + H+ + (2E)-Hexadecenoyl-[acp] => NAD + Palmitoyl-ACP  (cytosol)
2. fatty-acyl-ACP hydrolase (rxn08436), EC 3.1.2.14
   H2O + Palmitoyl-ACP => H+ + Palmitate + ACP  (cytosol)

palmitate biosynthesis I (animals and fungi)
1. enoyl-[acyl-carrier-protein] reductase (NADPH) (n-C16:0) (rxn08393), EC 1.3.1.10
   NADPH + H+ + (2E)-Hexadecenoyl-[acp] => NADP + Palmitoyl-ACP  (cytosol)

superpathway of branched chain amino acid biosynthesis
1. ketol-acid reductoisomerase (2-Acetolactate) (rxn08764), EC 1.1.1.86
   NADPH + H+ + 2-Aceto-2-hydroxybutanoate => NADP + 2,3-Dihydroxy-3-methylvalerate  (cytosol)

spermine and spermidine degradation I
1. Spermidine acetyltransferase (rxn09264), EC 2.3.1.57
   Acetyl-CoA + Spermidine => CoA + H+ + N1-Acetylspermidine  (cytosol)

superpathway of phospholipid biosynthesis I (bacteria)
1. stearoyl-glycerol-3-phosphate O-acyltransferase (rxn10204), EC 2.3.1.15
   Glycerol-3-phosphate + strcoa => CoA + 1-octadecanoyl-sn-glycerol 3-phosphate  (cytosol)

fructoselysine and psicoselysine degradation
1. rxn11510, EC 2.7.1.-
   ATP + fructoselysine => ADP + Fructoselysine 6-phosphate  (cytosol)

Flavone and flavonol biosynthesis
1. beta-D-glucuronoside glucuronosohydrolase (rxn11513), EC 3.2.1.31
   H2O + Luteolin 7-O-[beta-D-glucuronosyl-(1->2)-beta-D-glucuronide]-4'-O-beta-D- glucuronide => Glucuronate + Luteolin 7-O-beta-D-diglucuronide  (cytosol)

1,5-anhydrofructose degradation
1. 1,5-anhydro-D-mannitol:NADP+ oxidoreductase (rxn11728), EC 1.1.1.292
   NADPH + H+ + 1,5-Anhydro-D-fructose => NADP + 1,5-Anhydro-D-mannitol  (cytosol)

Drug metabolism - cytochrome P450
1. Monoethylglycinexylidide amidohydrolase (rxn12033), EC 3.1.1.1
   H2O + Monoethylglycinexylidide <=> H+ + 2,6-DMA + N-Ethylglycine  (cytosol)

sulfide oxidation III (persulfide dioxygenase)
1. S-sulfanylglutathione:oxygen oxidoreductase (rxn14050), EC 1.13.11.18
   H2O + O2 + S-Sulfanylglutathione => GSH + Sulfite  (cytosol)

ketogluconate metabolism
1. 2-dehydro-L-idonate:NADP+ 5-oxidoreductase (rxn14063), EC 1.1.1.274
   NADP + L-Sorbosonate <=> NADPH + H+ + 2,5-diketo-D-gluconate  (cytosol)

ATP biosynthesis
1. ATP synthase (four protons for one ATP) (periplasm) (rxn08173), EC 3.6.3.14, 7.1.2.2
   ADP [cytosol] + Phosphate [cytosol] + 4 H+ [extracellularC] => H2O [cytosol] + ATP [cytosol] + 3 H+ [cytosol]

L-leucine degradation I
1. 4-Methyl-2-oxopentanoate:NAD+ oxidoreductase (rxn01207_1), EC 1.2.1.25
   ADP + Phosphate + Isovaleryl-CoA => ATP + CoA + Isovaleric acid  (cytosol)